One subsystem of R_intestinalis_L182 (cumbof/muODE), a genome-scale metabolic model of an organism or community that the file does not name: 7 reactions and 3 genes.

1. S-Adenosyl-L-methionine:uroporphyrin-III C-methyltransferase, EC 2.1.1.107
   2 S-Adenosyl-L-methionine + UroporphyrinogenIII ⇌ H+ + 2 S-Adenosyl-homocysteine + Precorrin 2  (cytosol)
   Genes: LR027880_1_240

2. precorrin-3B C17-methyltransferase, EC 2.1.1.272
   S-Adenosyl-L-methionine + Cobalt-precorrin 3 ⇌ S-Adenosyl-homocysteine + Cobalt-precorrin 4  (cytosol)

3. S-adenosyl-L-methionine:uroporphyrinogen-III C-methyltransferase, EC 2.1.1.107
   S-Adenosyl-L-methionine + UroporphyrinogenIII ⇌ H+ + S-Adenosyl-homocysteine + Precorrin 1  (cytosol)
   Genes: LR027880_1_240

4. S-adenosyl-L-methionine:precorrin-1 C-methyltransferase, EC 2.1.1.107
   S-Adenosyl-L-methionine + Precorrin 1 ⇌ S-Adenosyl-homocysteine + Precorrin 2  (cytosol)
   Genes: LR027880_1_240

5. S-adenosyl-L-methionine:cobalt-precorrin-5B (C1)-methyltransferase, EC 2.1.1.195
   S-Adenosyl-L-methionine + Cobalt-precorrin 5B ⇌ S-Adenosyl-homocysteine + Cobalt-precorrin 6  (cytosol)
   Genes: LR027880_1_2352

6. S-Adenosyl-L-methionine:uroporphyrin-III C-methyltransferase, EC 1.3.1.76
   NAD + Precorrin 2 → 2 H+ + NADH + Sirohydrochlorin  (cytosol)
   Genes: LR027880_1_240

7. cobyrinate:L-glutamine amido-ligase (ADP-forming), EC 6.3.5.11
   2 H2O + 2 ATP + 2 L-Glutamine + Cobyrinate → 2 Phosphate + 2 H+ + 2 ADP + 2 L-Glutamate + Cob(II)yrinate diamide  (cytosol)
   Genes: LR027880_1_2347

Subsystem: cob(II)yrinate a,c-diamide biosynthesis I (early cobalt insertion)